# Cardiolipin Biosynthesis CL(16:0/18:0/20:1(11Z)/20:1(11Z)) (SMP0098444, PW099467)

Organism: Drosophila melanogaster
Category: Metabolite Pathway / Metabolic

## Description
Cardiolipin (CL) is an important component of the inner mitochondrial membrane where it constitutes about 20% of the total lipid composition. It is essential for the optimal function of numerous enzymes that are involved in mitochondrial energy metabolism (Wikipedia). Cardiolipin biosynthesis occurs mainly in the mitochondria, but there also exists an alternative synthesis route for CDP-diacylglycerol that takes place in the endoplasmic reticulum. This second route may supplement this pathway. All membrane-localized enzymes are coloured dark green in the image. First, dihydroxyacetone phosphate (or glycerone phosphate) from glycolysis is used by the cytosolic enzyme glycerol-3-phosphate dehydrogenase [NAD(+)] to synthesize sn-glycerol 3-phosphate. Second, the mitochondrial outer membrane enzyme glycerol-3-phosphate acyltransferase esterifies an acyl-group to the sn-1 position of sn-glycerol 3-phosphate to form 1-acyl-sn-glycerol 3-phosphate (lysophosphatidic acid or LPA). Third, the enzyme 1-acyl-sn-glycerol-3-phosphate acyltransferase converts LPA into phosphatidic acid (PA or 1,2-diacyl-sn-glycerol 3-phosphate) by esterifying an acyl-group to the sn-2 position of the glycerol backbone. PA is then transferred to the inner mitochondrial membrane to continue cardiolipin synthesis. Fourth, magnesium-dependent phosphatidate cytidylyltransferase catalyzes the conversion of PA into CDP-diacylglycerol. Fifth, CDP-diacylglycerol--glycerol-3-phosphate 3-phosphatidyltransferase synthesizes phosphatidylglycerophosphate (PGP). Sixth, phosphatidylglycerophosphatase and protein-tyrosine phosphatase dephosphorylates PGP to form phosphatidylglycerol (PG). Last, cardiolipin synthase catalyzes the synthesis of cardiolipin by transferring a phosphatidyl group from a second CDP-diacylglycerol to PG. It requires a divalent metal cation cofactor.

## Steps
1. NADH + Dihydroxyacetone phosphate + Hydrogen Ion => NAD + Glycerol 3-phosphate; enzyme: Glycerol-3-phosphate dehydrogenase [NAD(+)], cytoplasmic (Gpdh)
2. Palmityl-CoA + Glycerol 3-phosphate => Coenzyme A + LPA(16:0/0:0); enzyme: BcDNA.GH07066 (mino)
3. Stearoyl-CoA + LPA(16:0/0:0) => Coenzyme A + PA(16:0/18:0); enzyme: 1-acyl-sn-glycerol-3-phosphate acyltransferase (Agpat1)
4. Transport: PA(16:0/18:0) [Mitochondrial Outer Membrane] => PA(16:0/18:0) [Mitochondrial Inner Membrane]
5. Cytidine triphosphate + PA(16:0/18:0) => CDP-DG(16:0/18:0) + Pyrophosphate; enzyme: Phosphatidate cytidylyltransferase (CdsA-RA); EC 2.7.7.41
6. CDP-DG(16:0/18:0) + Glycerol 3-phosphate => Cytidine monophosphate + PGP(16:0/18:0); enzyme: CDP-diacylglycerol--glycerol-3-phosphate 3-phosphatidyltransferase (PL D); EC 2.7.8.5
7. Water + PGP(16:0/18:0) => PG(16:0/18:0) + Phosphate; enzyme: Phosphatidylglycerophosphatase and protein-tyrosine phosphatase 1 (PTPMT1)
8. PG(16:0/18:0) + CDP-DG(20:1(11Z)/20:1(11Z)) => Cytidine monophosphate + CL(16:0/18:0/20:1(11Z)/20:1(11Z)); enzyme: Probable cardiolipin synthase (CMP-forming) (CLS)

## Linked pathways
Glycolysis via Dihydroxyacetone phosphate

## Proteins
Phosphatidate cytidylyltransferase (CdsA-RA, B6IDT4); BcDNA.GH07066 (mino, Q9Y137); 1-acyl-sn-glycerol-3-phosphate acyltransferase (Agpat1, Q9VYJ4); Glycerol-3-phosphate dehydrogenase [NAD(+)], cytoplasmic (Gpdh, Q9VML0); CDP-diacylglycerol--glycerol-3-phosphate 3-phosphatidyltransferase (PL D, Q9VE36); Phosphatidylglycerophosphatase and protein-tyrosine phosphatase 1 (PTPMT1, Q9VCI6); Probable cardiolipin synthase (CMP-forming) (CLS, Q9VBN4)

## Metabolites
CDP-DG(16:0/18:0); CDP-DG(20:1(11Z)/20:1(11Z)); CL(16:0/18:0/20:1(11Z)/20:1(11Z)); Coenzyme A; Cytidine monophosphate; Cytidine triphosphate; Dihydroxyacetone phosphate; Glycerol 3-phosphate; Hydrogen Ion; LPA(16:0/0:0); NAD; NADH; PA(16:0/18:0); PG(16:0/18:0); PGP(16:0/18:0); Palmityl-CoA; Phosphate; Pyrophosphate; Stearoyl-CoA; Water

## References
PMID 21676256, PMID 22409430, PMID 21985965, PMID 10731132, PMID 12537568, PMID 12537572